Path2Models BMID000000142011: Starch and sucrose metabolism
Organism: Herbaspirillum seropedicae (strain SmR1)
24 reactions and 31 genes.
The model assigns no subsystems; reactions are grouped by the KEGG pathway of their KEGG reaction, so a group may be only a fragment of its pathway. Arrows are two-way because the pipeline did not curate directions.

reaction | equation | compartment | EC | gene rule | PMID
alpha-D-Glucose 6-phosphate ketol-isomerase | beta-D-fructofuranose 6-phosphate(2-) ⇌ alpha-D-glucose 6-phosphate(2-) | intracellular | 5.3.1.9 | Hsero_1099 or Hsero_2497 or MetaCyc_GCTT_1099_MONOMER or MetaCyc_GCTT_2497_MONOMER | -
alpha-D-Glucose 1-phosphate 1,6-phosphomutase | alpha-D-glucose 6-phosphate(2-) ⇌ alpha-D-glucose 1-phosphate(2-) | intracellular | 5.4.2.10, 5.4.2.2, 5.4.2.5, 5.4.2.6, 5.4.2.8 | Hsero_0472 or Hsero_2663 or MetaCyc_GCTT_2663_MONOMER | -
UTP:alpha-D-glucose-1-phosphate uridylyltransferase | H(+) + diphosphate(3-) + UDP-D-glucose(2-) ⇌ H(+) + UTP (3-) + alpha-D-glucose 1-phosphate(2-) | intracellular | 2.7.7.9 | Hsero_2168 or MetaCyc_GCTT_2168_MONOMER or MetaCyc_GCTT_2666_MONOMER | -
ATP:alpha-D-glucose-1-phosphate adenylyltransferase | H(+) + ATP + alpha-D-glucose 1-phosphate(2-) ⇌ diphosphate(3-) + ADP-D-glucose | intracellular | 2.7.7.27 | - | -
ADP-glucose:1,4-alpha-D-glucan 4-alpha-D-glucosyltransferase | linear maltodextrin + ADP ⇌ ADP-D-glucose + linear maltodextrin | intracellular | 2.4.1.21 | Hsero_2504 | -
1,4-alpha-D-Glucan:1,4-alpha-D-glucan 6-alpha-D-(1,4-alpha-D-glucano)-transferase | linear maltodextrin ⇌ starch | intracellular | 2.4.1.18 | Hsero_2503 | -
1,4-alpha-D-Glucan glucanohydrolase | starch ⇌ starch + H2O | intracellular | 3.2.1.1 | Hsero_2326 | -
R09995 | alpha,alpha-trehalose ⇌ starch | intracellular | - | Hsero_2499 or Hsero_2501 or Hsero_2502 | -
1,4-alpha-D-Glucan:1,4-alpha-D-glucan 4-alpha-D-glycosyltransferase | maltose ⇌ D-glucopyranose + linear maltodextrin | intracellular | 2.4.1.25 | Hsero_2500 or Hsero_4108 | -
alpha-maltose 1-phosphate:(1->4)-alpha-D-glucan 4-alpha-D-maltosyltransferase | linear maltodextrin + phosphate ⇌ alpha-maltose 1-phosphate + linear maltodextrin | intracellular | 2.4.99.16 | Hsero_2325 | -
ADP-glucose: D-glucose 1-alpha-D-glucosyltransferase | H(+) + alpha,alpha-trehalose + ADP ⇌ D-glucopyranose + ADP-D-glucose | intracellular | 2.4.1.245 | MetaCyc_GCTT_2326_MONOMER | -
ATP:alpha-D-glucose 6-phosphotransferase | H(+) + alpha-D-glucose 6-phosphate(2-) + ADP ⇌ ATP + alpha-D-glucose | intracellular | 2.7.1.1, 2.7.1.2 | Hsero_3580 | -
sucrose alpha-glucohydrolase | sucrose + H2O ⇌ beta-D-fructofuranose + alpha-D-glucose | intracellular | 3.2.1.20, 3.2.1.21, 3.2.1.22, 3.2.1.26, 3.2.1.48 | Hsero_4108 | -
D-Glucoside glucohydrolase | H2O + D-glucoside ⇌ a primary alcohol + alpha-D-glucose | intracellular | 3.2.1.21 | Hsero_4783 | -
maltose glucohydrolase | maltose + H2O ⇌ 2 alpha-D-glucose | intracellular | 3.2.1.20 | Hsero_4108 or Hsero_2500 | -
alpha-D-Glucose 6-phosphate phosphohydrolase | H2O + alpha-D-glucose 6-phosphate(2-) ⇌ phosphate + alpha-D-glucose | intracellular | 3.1.3.9 | Hsero_3580 | -
ATP:D-fructose 6-phosphotransferase | H(+) + ADP + beta-D-fructofuranose 6-phosphate(2-) ⇌ beta-D-fructofuranose + ATP | intracellular | 2.7.1.1, 2.7.1.4 | Hsero_0438 | -
UDPglucose:D-glucose-6-phosphate 1-alpha-D-glucosyltransferase | H(+) + UDP + alpha,alpha-trehalose 6-phosphate(2-) ⇌ alpha-D-glucose 6-phosphate(2-) + UDP-D-glucose(2-) | intracellular | 2.4.1.15 | Hsero_0196 or MetaCyc_GCTT_196_MONOMER | -
UDP-glucose:NAD+ 6-oxidoreductase | H2O + UDP-D-glucose(2-) + 2 NAD(+) ⇌ 3 H(+) + 2 NADH(2-) + UDP-alpha-D-glucuronate(3-) | intracellular | 1.1.1.22 | Hsero_2003 or Hsero_3685 or MetaCyc_GCTT_2003_MONOMER or MetaCyc_GCTT_3685_MONOMER | -
cellobiose glucohydrolase | H2O + cellobiose ⇌ 2 beta-D-glucose | intracellular | 3.2.1.21 | Hsero_4783 | -
1,4-beta-D-Glucan glucohydrolase | H2O + Cellulose ⇌ beta-D-glucose + Cellulose | intracellular | 3.2.1.21 | Hsero_4783 | -
Trehalose-6-phosphate phosphohydrolase | H2O + alpha,alpha-trehalose 6-phosphate(2-) ⇌ alpha,alpha-trehalose + phosphate | intracellular | 3.1.3.12 | Hsero_0194 or MetaCyc_GCTT_194_MONOMER | -
Maltose alpha-D-glucosylmutase | alpha,alpha-trehalose ⇌ maltose | intracellular | 5.4.99.16, 5.4.99.6 | Hsero_2326 | -
beta-D-Glucose 1-phosphate 1,6-phosphomutase | beta-D-glucose 1-phosphate(2-) ⇌ beta-D-glucose 6-phosphate(2-) | intracellular | 5.4.2.6 | - | -

Genes: Hsero_1099, Hsero_2497, MetaCyc_GCTT_1099_MONOMER, MetaCyc_GCTT_2497_MONOMER, Hsero_0472, Hsero_2663, MetaCyc_GCTT_2663_MONOMER, Hsero_3580, Hsero_2168, MetaCyc_GCTT_2168_MONOMER, MetaCyc_GCTT_2666_MONOMER, Hsero_2003, Hsero_3685, MetaCyc_GCTT_2003_MONOMER, MetaCyc_GCTT_3685_MONOMER, Hsero_0438, Hsero_4783, Hsero_4108, Hsero_0196, MetaCyc_GCTT_196_MONOMER, Hsero_2503, Hsero_0194, MetaCyc_GCTT_194_MONOMER, Hsero_2326, Hsero_2500, Hsero_2504, Hsero_2325, Hsero_2499, Hsero_2501, Hsero_2502, MetaCyc_GCTT_2326_MONOMER